Pathway: Carbon metabolism - Pantoea sp. SO10
KEGG pathway pans01200
Organism: Pantoea sp. SO10 (Prokaryotes > Bacteria > Enterobacteria > Pantoea)
Derived from the reference map by orthology, which does not show that the pathway is active here.
Class: Pathway map

Carbon metabolism is the most basic aspect of life. This map presents an overall view of central carbon metabolism, where the number of carbons is shown for each compound denoted by a circle, excluding a cofactor (CoA, CoM, THF, or THMPT) that is replaced by an asterisk. The map contains carbon utilization pathways of glycolysis (map00010), pentose phosphate pathway (map00030), and citrate cycle (map00020), and six known carbon fixation pathways (map00710 and map00720) as well as some pathways of methane metabolism (map00680). The six carbon fixation pathways are: (1) reductive pentose phosphate cycle (Calvin cycle) in plants and cyanobacteria that perform oxygenic photosynthesis, (2) reductive citrate cycle in photosynthetic green sulfur bacteria and some chemolithoautotrophs, (3) 3-hydroxypropionate bi-cycle in photosynthetic green nonsulfur bacteria, two variants of 4-hydroxybutyrate pathways in Crenarchaeota called (4) hydroxypropionate-hydroxybutyrate cycle and (5) dicarboxylate-hydroxybutyrate cycle, and (6) reductive acetyl-CoA pathway in methanogenic bacteria.

## Pentose phosphate pathway (Pentose phosphate cycle) (module M00004, complete in this genome)
1. beta-D-Glucose 6-phosphate => D-Glucono-1,5-lactone 6-phosphate. beta-D-Glucose 6-phosphate + NADP+ <=> D-Glucono-1,5-lactone 6-phosphate + NADPH + H+ (R02736, EC 1.1.1.363, 1.1.1.49). Catalysed by glucose-6-phosphate 1-dehydrogenase: zwf (FCN45_10990). Alternatively: beta-D-Glucose 6-phosphate + NAD+ <=> D-Glucono-1,5-lactone 6-phosphate + NADH + H+ (R10907, EC 1.1.1.363). Catalysed by glucose-6-phosphate 1-dehydrogenase: zwf.
2. D-Glucono-1,5-lactone 6-phosphate => 6-Phospho-D-gluconate. D-Glucono-1,5-lactone 6-phosphate + H2O <=> 6-Phospho-D-gluconate (R02035, EC 3.1.1.31). Catalysed by 6-phosphogluconolactonase: FCN45_06045, FCN45_09625, FCN45_21940.
3. 6-Phospho-D-gluconate => D-Ribulose 5-phosphate. 6-Phospho-D-gluconate + NADP+ <=> D-Ribulose 5-phosphate + CO2 + NADPH + H+ (R01528, EC 1.1.1.44). Catalysed by 6-phosphogluconate dehydrogenase: gndA (FCN45_12425). Alternatively: 6-Phospho-D-gluconate + NAD+ <=> D-Ribulose 5-phosphate + CO2 + NADH + H+ (R10221, EC 1.1.1.343). Catalysed by 6-phosphogluconate dehydrogenase: gndA.
4. D-Ribulose 5-phosphate <=> D-Xylulose 5-phosphate (R01529, EC 5.1.3.1). Catalysed by ribulose-phosphate 3-epimerase: FCN45_17915.
5. From the product of step 3: D-Ribulose 5-phosphate <=> D-Ribose 5-phosphate. D-Ribose 5-phosphate <=> D-Ribulose 5-phosphate (R01056, EC 5.3.1.6). Catalysed by ribose 5-phosphate isomerase A: rpiA (FCN45_15475); ribose 5-phosphate isomerase B: FCN45_09485.
6. D-Ribose 5-phosphate + D-Xylulose 5-phosphate <=> Sedoheptulose 7-phosphate + D-Glyceraldehyde 3-phosphate. Sedoheptulose 7-phosphate + D-Glyceraldehyde 3-phosphate <=> D-Ribose 5-phosphate + D-Xylulose 5-phosphate (R01641, EC 2.2.1.1). Catalysed by transketolase: FCN45_07920, FCN45_07925, tkt (FCN45_09480), tkt (FCN45_13860), tkt (FCN45_15530).
7. Sedoheptulose 7-phosphate + D-Glyceraldehyde 3-phosphate <=> D-Erythrose 4-phosphate + D-Fructose 6-phosphate (R08575, EC 2.2.1.2). Catalysed by transaldolase: tal (FCN45_03140), tal (FCN45_13855).
8. D-Erythrose 4-phosphate + D-Xylulose 5-phosphate <=> D-Fructose 6-phosphate + D-Glyceraldehyde 3-phosphate. D-Fructose 6-phosphate + D-Glyceraldehyde 3-phosphate <=> D-Erythrose 4-phosphate + D-Xylulose 5-phosphate (R01067, EC 2.2.1.1). Catalysed by transketolase: FCN45_07920, FCN45_07925, tkt.
9. D-Fructose 6-phosphate <=> alpha-D-Glucose 6-phosphate. alpha-D-Glucose 6-phosphate <=> D-Fructose 6-phosphate (R13199, EC 5.3.1.9). Catalysed by glucose-6-phosphate isomerase: FCN45_01285.
10. alpha-D-Glucose 6-phosphate <=> beta-D-Glucose 6-phosphate (R02739, EC 5.3.1.9). Catalysed by glucose-6-phosphate isomerase: FCN45_01285.

## Glycolysis (Embden-Meyerhof pathway), glucose => pyruvate (module M00001, complete in this genome)
1. alpha-D-Glucose => alpha-D-Glucose 6-phosphate. ATP + alpha-D-Glucose <=> ADP + alpha-D-Glucose 6-phosphate (R01786, EC 2.7.1.2). Catalysed by glucokinase: FCN45_13635.
2. alpha-D-Glucose 6-phosphate <=> D-Fructose 6-phosphate. Reaction R13199 (FCN45_01285), as in step 9 of module M00004.
3. D-Fructose 6-phosphate => D-Fructose 1,6-bisphosphate. ATP + D-Fructose 6-phosphate <=> ADP + D-Fructose 1,6-bisphosphate (R00756, EC 2.7.1.11). Catalysed by 6-phosphofructokinase 1: FCN45_09200, pfkA (FCN45_18940).
4. D-Fructose 1,6-bisphosphate <=> Glycerone phosphate + D-Glyceraldehyde 3-phosphate (R01068, EC 4.1.2.13). Catalysed by fructose-bisphosphate aldolase, class II: FCN45_09215, FCN45_12030, fbaA (FCN45_15515), FCN45_16540, FCN45_16545; fructose-bisphosphate aldolase, class I: fbaB (FCN45_12675).
5. Glycerone phosphate <=> D-Glyceraldehyde 3-phosphate. D-Glyceraldehyde 3-phosphate <=> Glycerone phosphate (R01015, EC 5.3.1.1). Catalysed by triosephosphate isomerase (TIM): tpiA (FCN45_18865).
6. D-Glyceraldehyde 3-phosphate <=> 3-Phospho-D-glyceroyl phosphate. D-Glyceraldehyde 3-phosphate + Orthophosphate + NAD+ <=> 3-Phospho-D-glyceroyl phosphate + NADH + H+ (R01061, EC 1.2.1.12). Catalysed by glyceraldehyde 3-phosphate dehydrogenase (phosphorylating): gapA (FCN45_10665), gap (FCN45_11470).
7. 3-Phospho-D-glyceroyl phosphate <=> 3-Phospho-D-glycerate. ATP + 3-Phospho-D-glycerate <=> ADP + 3-Phospho-D-glyceroyl phosphate (R01512, EC 2.7.2.3). Catalysed by phosphoglycerate kinase: FCN45_15520.
8. 3-Phospho-D-glycerate <=> 2-Phospho-D-glycerate. 2-Phospho-D-glycerate <=> 3-Phospho-D-glycerate (R01518, EC 5.4.2.11). Catalysed by 2,3-bisphosphoglycerate-dependent phosphoglycerate mutase: gpmA (FCN45_05990); 2,3-bisphosphoglycerate-dependent phosphoglycerate mutase: gpmB (FCN45_03090).
9. 2-Phospho-D-glycerate <=> Phosphoenolpyruvate. 2-Phospho-D-glycerate <=> Phosphoenolpyruvate + H2O (R00658, EC 4.2.1.11). Catalysed by enolase 1/2/3: FCN45_14990.
10. Phosphoenolpyruvate => Pyruvate. ATP + Pyruvate <=> ADP + Phosphoenolpyruvate (R00200, EC 2.7.1.40). Catalysed by pyruvate kinase: pykF (FCN45_08705), pyk (FCN45_11000).

## Citrate cycle (TCA cycle, Krebs cycle) (module M00009, complete in this genome)
1. Acetyl-CoA + Oxaloacetate <=> Citrate. Citrate + CoA <=> Acetyl-CoA + H2O + Oxaloacetate (R00351, EC 2.3.3.1). Catalysed by citrate synthase: FCN45_05830.
2. Citrate => Isocitrate. Citrate <=> cis-Aconitate + H2O (R01325, EC 4.2.1.3). Catalysed by aconitate hydratase: acnA (FCN45_10370); aconitate hydratase 2 / 2-methylisocitrate dehydratase: acnB (FCN45_03560). Then: Isocitrate <=> cis-Aconitate + H2O (R01900, EC 4.2.1.3). Catalysed by aconitate hydratase: acnA; aconitate hydratase 2 / 2-methylisocitrate dehydratase: acnB. Alternatively: Citrate <=> Isocitrate (R01324, EC 4.2.1.3). Catalysed by aconitate hydratase: acnA; aconitate hydratase 2 / 2-methylisocitrate dehydratase: acnB.
3. Isocitrate => 2-Oxoglutarate. Isocitrate + NADP+ <=> Oxalosuccinate + NADPH + H+ (R01899, EC 1.1.1.42). Catalysed by isocitrate dehydrogenase: FCN45_07820. Then: Oxalosuccinate <=> 2-Oxoglutarate + CO2 (R00268, EC 1.1.1.42). Catalysed by isocitrate dehydrogenase: FCN45_07820. Alternatively: Isocitrate + NADP+ <=> 2-Oxoglutarate + CO2 + NADPH + H+ (R00267, EC 1.1.1.42). Catalysed by isocitrate dehydrogenase: FCN45_07820.
4. 2-Oxoglutarate + Enzyme N6-(lipoyl)lysine => [Dihydrolipoyllysine-residue succinyltransferase] S-succinyldihydrolipoyllysine. 2-Oxoglutarate + Thiamin diphosphate <=> 3-Carboxy-1-hydroxypropyl-ThPP + CO2 (R00621, EC 1.2.4.2). Catalysed by 2-oxoglutarate dehydrogenase E1 component: sucA (FCN45_05855). Then: 3-Carboxy-1-hydroxypropyl-ThPP + Enzyme N6-(lipoyl)lysine <=> [Dihydrolipoyllysine-residue succinyltransferase] S-succinyldihydrolipoyllysine + Thiamin diphosphate (R03316, EC 1.2.4.2). Catalysed by 2-oxoglutarate dehydrogenase E1 component: sucA. Alternatively: 2-Oxoglutarate + Enzyme N6-(lipoyl)lysine <=> [Dihydrolipoyllysine-residue succinyltransferase] S-succinyldihydrolipoyllysine + CO2 (R01700, EC 1.2.4.2). Catalysed by 2-oxoglutarate dehydrogenase E1 component: sucA.
5. [Dihydrolipoyllysine-residue succinyltransferase] S-succinyldihydrolipoyllysine => Succinyl-CoA + Enzyme N6-(dihydrolipoyl)lysine. Succinyl-CoA + Enzyme N6-(dihydrolipoyl)lysine <=> CoA + [Dihydrolipoyllysine-residue succinyltransferase] S-succinyldihydrolipoyllysine (R02570, EC 2.3.1.61). Catalysed by 2-oxoglutarate dehydrogenase E2 component (dihydrolipoamide succinyltransferase): odhB (FCN45_05860).
6. Enzyme N6-(dihydrolipoyl)lysine => Enzyme N6-(lipoyl)lysine. Enzyme N6-(dihydrolipoyl)lysine + NAD+ <=> Enzyme N6-(lipoyl)lysine + NADH + H+ (R07618, EC 1.8.1.4). Catalysed by dihydrolipoyl dehydrogenase: lpdA (FCN45_03540).
7. Succinyl-CoA <=> Succinate. ATP + Succinate + CoA <=> ADP + Orthophosphate + Succinyl-CoA (R00405, EC 6.2.1.5). Catalysed by succinyl-CoA synthetase alpha subunit: sucD (FCN45_05870); succinyl-CoA synthetase beta subunit: sucC (FCN45_05865).
8. Succinate <=> Fumarate. Quinone + Succinate <=> Hydroquinone + Fumarate (R02164, EC 1.3.5.1). Catalysed by succinate dehydrogenase flavoprotein subunit: sdhA (FCN45_05845); succinate dehydrogenase iron-sulfur subunit: FCN45_05850; succinate dehydrogenase cytochrome b subunit: sdhC (FCN45_05835); succinate dehydrogenase membrane anchor subunit: sdhD (FCN45_05840).
9. Fumarate <=> (S)-Malate. (S)-Malate <=> Fumarate + H2O (R01082, EC 4.2.1.2). Catalysed by fumarate hydratase, class I: FCN45_08000; fumarate hydratase, class II: fumC (FCN45_09020).
10. (S)-Malate => Oxaloacetate. (S)-Malate + NAD+ <=> Oxaloacetate + NADH + H+ (R00342, EC 1.1.1.37). Catalysed by malate dehydrogenase: mdh (FCN45_17285). Alternatively: (S)-Malate + Quinone <=> Oxaloacetate + Hydroquinone (R00361, EC 1.1.5.4). Catalysed by malate dehydrogenase (quinone): mqo (FCN45_18560), mqo (FCN45_22480).

## Glyoxylate cycle (module M00012, complete in this genome)
1. Acetyl-CoA + Oxaloacetate <=> Citrate. Reaction R00351 (FCN45_05830), as in step 1 of module M00009.
2. Citrate => cis-Aconitate. Reaction R01325 (acnA, acnB), as in step 2 of module M00009.
3. cis-Aconitate => Isocitrate. Reaction R01900 (acnA, acnB), as in step 2 of module M00009.
4. Isocitrate => Glyoxylate. Isocitrate <=> Succinate + Glyoxylate (R00479, EC 4.1.3.1). Catalysed by isocitrate/methylisocitrate lyase: aceA (FCN45_01245).
5. Acetyl-CoA + Glyoxylate <=> (S)-Malate. (S)-Malate + CoA <=> Acetyl-CoA + H2O + Glyoxylate (R00472, EC 2.3.3.9). Catalysed by malate synthase: aceB (FCN45_01240).
6. (S)-Malate <=> Oxaloacetate. Reaction R00342 (mdh), as in step 10 of module M00009.

## Glycine cleavage system (module M00621, complete in this genome)
1. Glycine + Lipoylprotein <=> [Protein]-S8-aminomethyldihydrolipoyllysine + CO2 (R03425, EC 1.4.4.2). Catalysed by glycine cleavage system P protein (glycine dehydrogenase): gcvP (FCN45_15420).
2. [Protein]-S8-aminomethyldihydrolipoyllysine + Tetrahydrofolate <=> Dihydrolipoylprotein + 5,10-Methylenetetrahydrofolate + Ammonia (R04125, EC 2.1.2.10). Catalysed by glycine cleavage system T protein (aminomethyltransferase): gcvT (FCN45_15430).
3. Dihydrolipoylprotein => Lipoylprotein. Dihydrolipoylprotein + NAD+ <=> Lipoylprotein + NADH + H+ (R03815, EC 1.8.1.4). Catalysed by dihydrolipoyl dehydrogenase: lpdA.
4. From the substrate of step 2: Glycine + Tetrahydrofolate => Ammonia + 5,10-Methylenetetrahydrofolate. Glycine + Tetrahydrofolate + NAD+ <=> 5,10-Methylenetetrahydrofolate + Ammonia + CO2 + NADH + H+ (R01221, EC 1.4.1.27). Catalysed by glycine cleavage system P protein (glycine dehydrogenase): gcvP; dihydrolipoyl dehydrogenase: lpdA; glycine cleavage system T protein (aminomethyltransferase): gcvT; glycine cleavage system H protein: gcvH (FCN45_15425).

## Serine biosynthesis, glycerate-3P => serine (module M00020, complete in this genome)
1. 3-Phospho-D-glycerate => 3-Phosphonooxypyruvate. 3-Phospho-D-glycerate + NAD+ <=> 3-Phosphonooxypyruvate + NADH + H+ (R01513, EC 1.1.1.95). Catalysed by D-3-phosphoglycerate dehydrogenase / 2-oxoglutarate reductase: FCN45_02770, FCN45_03575, serA (FCN45_15470), FCN45_23490.
2. 3-Phosphonooxypyruvate => O-Phospho-L-serine. O-Phospho-L-serine + 2-Oxoglutarate <=> 3-Phosphonooxypyruvate + L-Glutamate (R04173, EC 2.6.1.52). Catalysed by phosphoserine aminotransferase: serC (FCN45_06830).
3. O-Phospho-L-serine => L-Serine. O-Phospho-L-serine + H2O <=> L-Serine + Orthophosphate (R00582, EC 3.1.3.3). Catalysed by phosphoserine phosphatase: FCN45_02985.

## Pyruvate oxidation, pyruvate => acetyl-CoA (module M00307, complete in this genome)
1. Pyruvate + Thiamin diphosphate => 2-(alpha-Hydroxyethyl)thiamine diphosphate. Pyruvate + Thiamin diphosphate <=> 2-(alpha-Hydroxyethyl)thiamine diphosphate + CO2 (R00014, EC 1.2.4.1). Catalysed by pyruvate dehydrogenase E1 component: aceE (FCN45_03530).
2. 2-(alpha-Hydroxyethyl)thiamine diphosphate + Enzyme N6-(lipoyl)lysine <=> [Dihydrolipoyllysine-residue acetyltransferase] S-acetyldihydrolipoyllysine + Thiamin diphosphate (R03270, EC 1.2.4.1). Catalysed by pyruvate dehydrogenase E1 component: aceE.
3. [Dihydrolipoyllysine-residue acetyltransferase] S-acetyldihydrolipoyllysine => Acetyl-CoA + Enzyme N6-(dihydrolipoyl)lysine. Acetyl-CoA + Enzyme N6-(dihydrolipoyl)lysine <=> CoA + [Dihydrolipoyllysine-residue acetyltransferase] S-acetyldihydrolipoyllysine (R02569, EC 2.3.1.12). Catalysed by pyruvate dehydrogenase E2 component (dihydrolipoyllysine-residue acetyltransferase): aceF (FCN45_03535).
  Alternative to steps 1-3: Pyruvate => Acetyl-CoA. Pyruvate + CoA + NAD+ <=> Acetyl-CoA + CO2 + NADH + H+ (R00209, EC 1.2.1.104). Catalysed by pyruvate dehydrogenase E1 component: aceE; dihydrolipoyl dehydrogenase: lpdA; pyruvate dehydrogenase E2 component (dihydrolipoyllysine-residue acetyltransferase): aceF. Alternatively: 2 Reduced ferredoxin + Acetyl-CoA + CO2 + 2 H+ <=> 2 Oxidized ferredoxin + Pyruvate + CoA (R01196, EC 1.2.7.1). Catalysed by pyruvate-ferredoxin/flavodoxin oxidoreductase: nifJ (FCN45_10155). Alternatively: Pyruvate + CoA + Oxidized flavodoxin <=> Acetyl-CoA + CO2 + Reduced flavodoxin (R10866, EC 1.2.8.1). Catalysed by pyruvate-ferredoxin/flavodoxin oxidoreductase: nifJ.
4. Enzyme N6-(dihydrolipoyl)lysine => Enzyme N6-(lipoyl)lysine. Reaction R07618 (lpdA), as in step 6 of module M00009.

## Cysteine biosynthesis, serine => cysteine (module M00021, complete in this genome)
1. L-Serine => O-Acetyl-L-serine. L-Serine + Acetyl-CoA <=> O-Acetyl-L-serine + CoA (R00586, EC 2.3.1.30). Catalysed by serine O-acetyltransferase: cysE (FCN45_18970).
2. O-Acetyl-L-serine + Hydrogen sulfide => L-Cysteine. O-Acetyl-L-serine + Hydrogen sulfide <=> L-Cysteine + Acetate (R00897, EC 2.5.1.47). Catalysed by cysteine synthase: cysK (FCN45_13760), FCN45_20075.

## Phosphate acetyltransferase-acetate kinase pathway, acetyl-CoA => acetate (module M00579, complete in this genome)
1. Acetyl-CoA <=> Acetyl phosphate. Acetyl-CoA + Orthophosphate <=> CoA + Acetyl phosphate (R00230, EC 2.3.1.8). Catalysed by phosphate acetyltransferase: FCN45_13275.
2. Acetyl phosphate <=> Acetate. ATP + Acetate <=> ADP + Acetyl phosphate (R00315, EC 2.7.2.1). Catalysed by acetate kinase: FCN45_13270.

## Reductive pentose phosphate cycle (Calvin cycle) (module M00165, partly present)
1. CO2 + D-Ribulose 1,5-bisphosphate => 3-Phospho-D-glycerate. Reaction R00024. No gene is listed for this step.
2. 3-Phospho-D-glycerate <=> 3-Phospho-D-glyceroyl phosphate. Reaction R01512 (FCN45_15520), as in step 7 of module M00001.
3. 3-Phospho-D-glyceroyl phosphate <=> D-Glyceraldehyde 3-phosphate. Reaction R01061 (gapA, gap), as in step 6 of module M00001.
4. D-Glyceraldehyde 3-phosphate <=> Glycerone phosphate. Reaction R01015 (tpiA), as in step 5 of module M00001.
5. D-Glyceraldehyde 3-phosphate + Glycerone phosphate <=> D-Fructose 1,6-bisphosphate. Reaction R01068 (FCN45_09215, FCN45_12030, fbaA, FCN45_16540, FCN45_16545, fbaB), as in step 4 of module M00001.
6. D-Fructose 1,6-bisphosphate => D-Fructose 6-phosphate. D-Fructose 1,6-bisphosphate + H2O <=> D-Fructose 6-phosphate + Orthophosphate (R00762, EC 3.1.3.11). Catalysed by fructose-1,6-bisphosphatase II: glpX (FCN45_18845); fructose-1,6-bisphosphatase I: FCN45_17030.
7. D-Fructose 6-phosphate + D-Glyceraldehyde 3-phosphate <=> D-Erythrose 4-phosphate + D-Xylulose 5-phosphate. Reaction R01067 (FCN45_07920, FCN45_07925, tkt), as in step 8 of module M00004.
8. D-Erythrose 4-phosphate + Glycerone phosphate => Sedoheptulose 1,7-bisphosphate. Sedoheptulose 1,7-bisphosphate <=> Glycerone phosphate + D-Erythrose 4-phosphate (R01829, EC 4.1.2.13). Catalysed by fructose-bisphosphate aldolase, class II: FCN45_09215, FCN45_12030, fbaA, FCN45_16540, FCN45_16545; fructose-bisphosphate aldolase, class I: fbaB.
9. From the product of step 7: D-Erythrose 4-phosphate + D-Fructose 6-phosphate <=> Sedoheptulose 7-phosphate + D-Glyceraldehyde 3-phosphate. Reaction R08575 (tal), as in step 7 of module M00004.
10. From the product of step 8: Sedoheptulose 1,7-bisphosphate => Sedoheptulose 7-phosphate. Reaction R01845. No gene is listed for this step.
11. Sedoheptulose 7-phosphate + D-Glyceraldehyde 3-phosphate <=> D-Ribose 5-phosphate + D-Xylulose 5-phosphate. Reaction R01641 (FCN45_07920, FCN45_07925, tkt), as in step 6 of module M00004.
12. D-Ribose 5-phosphate <=> D-Ribulose 5-phosphate. Reaction R01056 (rpiA, FCN45_09485), as in step 5 of module M00004.
13. From the product of step 11: D-Xylulose 5-phosphate <=> D-Ribulose 5-phosphate. Reaction R01529 (FCN45_17915), as in step 4 of module M00004.
14. D-Ribulose 5-phosphate => D-Ribulose 1,5-bisphosphate. ATP + D-Ribulose 5-phosphate <=> ADP + D-Ribulose 1,5-bisphosphate (R01523, EC 2.7.1.19). Catalysed by phosphoribulokinase: FCN45_17825.

## Reductive citrate cycle (Arnon-Buchanan cycle) (module M00173, partly present)
1. Acetyl-CoA <=> Pyruvate. Reaction R01196 (nifJ), as in the alternative to steps 1-3 of module M00307. Alternatively: Reaction R10866 (nifJ), as in the alternative to steps 1-3 of module M00307.
2. Pyruvate => Phosphoenolpyruvate. ATP + Pyruvate + H2O <=> AMP + Phosphoenolpyruvate + Orthophosphate (R00199, EC 2.7.9.2). Catalysed by pyruvate, water dikinase: ppsA (FCN45_08640).
3. Phosphoenolpyruvate => Oxaloacetate. Orthophosphate + Oxaloacetate <=> H2O + Phosphoenolpyruvate + CO2 (R00345, EC 4.1.1.31). Catalysed by phosphoenolpyruvate carboxylase: FCN45_18770.
4. Oxaloacetate <=> (S)-Malate. Reaction R00342 (mdh), as in step 10 of module M00009.
5. (S)-Malate <=> Fumarate. Reaction R01082 (FCN45_08000, fumC), as in step 9 of module M00009.
6. Fumarate <=> Succinate. Reaction R02164 (sdhA, FCN45_05850, sdhC, sdhD), as in step 8 of module M00009.
7. Succinate <=> Succinyl-CoA. Reaction R00405 (sucD, sucC), as in step 7 of module M00009.
8. Succinyl-CoA <=> 2-Oxoglutarate. Reaction R01197. No gene is listed for this step.
9. 2-Oxoglutarate <=> Isocitrate. Reaction R00267 (FCN45_07820), as in step 3 of module M00009.
10. Isocitrate => cis-Aconitate. Reaction R01900 (acnA, acnB), as in step 2 of module M00009.
11. cis-Aconitate => Citrate. Reaction R01325 (acnA, acnB), as in step 2 of module M00009.
12. Citrate => (3S)-Citryl-CoA. Reaction R01322. No gene is listed for this step.
13. (3S)-Citryl-CoA => Oxaloacetate + Acetyl-CoA. Reaction R00354. No gene is listed for this step.

## Semi-phosphorylative Entner-Doudoroff pathway, gluconate => glycerate-3P (module M00308, partly present)
1. D-Gluconic acid => 2-Dehydro-3-deoxy-D-gluconate. Reaction R01538. No gene is listed for this step.
2. 2-Dehydro-3-deoxy-D-gluconate => 2-Dehydro-3-deoxy-6-phospho-D-gluconate. ATP + 2-Dehydro-3-deoxy-D-gluconate <=> ADP + 2-Dehydro-3-deoxy-6-phospho-D-gluconate (R01541, EC 2.7.1.45). Catalysed by 2-dehydro-3-deoxygluconokinase: FCN45_00120, FCN45_00680, FCN45_23480.
3. 2-Dehydro-3-deoxy-6-phospho-D-gluconate <=> D-Glyceraldehyde 3-phosphate + Pyruvate (R05605, EC 4.1.2.14). Catalysed by 2-dehydro-3-deoxyphosphogluconate aldolase / (4S)-4-hydroxy-2-oxoglutarate aldolase: FCN45_10985.
4. D-Glyceraldehyde 3-phosphate <=> 3-Phospho-D-glyceroyl phosphate. Reaction R01061 (gapA, gap), as in step 6 of module M00001.
5. 3-Phospho-D-glyceroyl phosphate <=> 3-Phospho-D-glycerate. Reaction R01512 (FCN45_15520), as in step 7 of module M00001.

## Further reactions
  Acetyl-CoA => Malonyl-CoA. ATP + Acetyl-CoA + HCO3- <=> ADP + Orthophosphate + Malonyl-CoA (R00742, EC 6.4.1.2). Catalysed by acetyl-CoA carboxylase, biotin carboxylase subunit: accC (FCN45_17400); acetyl-CoA carboxylase carboxyl transferase subunit alpha: accA (FCN45_03885); acetyl-CoA carboxylase carboxyl transferase subunit beta: accD (FCN45_13365); acetyl-CoA carboxylase biotin carboxyl carrier protein: FCN45_02085, accB (FCN45_17395).
  3-Hydroxypropionyl-CoA => Propenoyl-CoA. 3-Hydroxypropionyl-CoA <=> Propenoyl-CoA + H2O (R03045, EC 4.2.1.17). Catalysed by 3-hydroxyacyl-CoA dehydrogenase / enoyl-CoA hydratase / 3-hydroxybutyryl-CoA epimerase: fadJ (FCN45_13470); 3-hydroxyacyl-CoA dehydrogenase / enoyl-CoA hydratase / 3-hydroxybutyryl-CoA epimerase / enoyl-CoA isomerase: fadB (FCN45_01015).
  Crotonoyl-CoA <=> (S)-3-Hydroxybutanoyl-CoA. (S)-3-Hydroxybutanoyl-CoA <=> Crotonoyl-CoA + H2O (R03026, EC 4.2.1.17). Catalysed by 3-hydroxyacyl-CoA dehydrogenase / enoyl-CoA hydratase / 3-hydroxybutyryl-CoA epimerase: fadJ; 3-hydroxyacyl-CoA dehydrogenase / enoyl-CoA hydratase / 3-hydroxybutyryl-CoA epimerase / enoyl-CoA isomerase: fadB.
  (S)-3-Hydroxybutanoyl-CoA <=> Acetoacetyl-CoA. (S)-3-Hydroxybutanoyl-CoA + NAD+ <=> Acetoacetyl-CoA + NADH + H+ (R01975, EC 1.1.1.35). Catalysed by 3-hydroxyacyl-CoA dehydrogenase / enoyl-CoA hydratase / 3-hydroxybutyryl-CoA epimerase: fadJ; 3-hydroxyacyl-CoA dehydrogenase / enoyl-CoA hydratase / 3-hydroxybutyryl-CoA epimerase / enoyl-CoA isomerase: fadB.
  Hydrogen peroxide => Oxygen. 2 Hydrogen peroxide <=> Oxygen + 2 H2O (R00009, EC 1.11.1.6). Catalysed by catalase: FCN45_01615, katE (FCN45_08245).
  Glycine => L-Serine. 5,10-Methylenetetrahydrofolate + Glycine + H2O <=> Tetrahydrofolate + L-Serine (R00945, EC 2.1.2.1). Catalysed by glycine hydroxymethyltransferase: FCN45_14325.
  (S)-Malate <=> Pyruvate. (S)-Malate + NAD+ <=> Pyruvate + CO2 + NADH + H+ (R00214, EC 1.1.1.38). Catalysed by malate dehydrogenase (oxaloacetate-decarboxylating): FCN45_12830.
  Acetate => Acetyl-CoA. ATP + Acetate + CoA <=> AMP + Diphosphate + Acetyl-CoA (R00235, EC 6.2.1.1). Catalysed by acetyl-CoA synthetase: acs (FCN45_01745).
  10-Formyltetrahydrofolate => 5,10-Methenyltetrahydrofolate. 5,10-Methenyltetrahydrofolate + H2O <=> 10-Formyltetrahydrofolate + H+ (R01655, EC 3.5.4.9). Catalysed by methylenetetrahydrofolate dehydrogenase (NADP+) / methenyltetrahydrofolate cyclohydrolase: folD (FCN45_05150).
  5,10-Methenyltetrahydrofolate => 5,10-Methylenetetrahydrofolate. 5,10-Methylenetetrahydrofolate + NADP+ <=> 5,10-Methenyltetrahydrofolate + NADPH (R01220, EC 1.5.1.5). Catalysed by methylenetetrahydrofolate dehydrogenase (NADP+) / methenyltetrahydrofolate cyclohydrolase: folD.
  5,10-Methylenetetrahydrofolate => 5-Methyltetrahydrofolate. 5-Methyltetrahydrofolate + NAD+ <=> 5,10-Methylenetetrahydrofolate + NADH + H+ (R07168, EC 1.5.1.54). Catalysed by methylenetetrahydrofolate reductase (NADH): metF (FCN45_18775).
  3-Oxopropanoate => Acetyl-CoA. 3-Oxopropanoate + CoA + NAD+ <=> Acetyl-CoA + CO2 + NADH + H+ (R00705, EC 1.2.1.18, 1.2.1.27). Catalysed by malonate-semialdehyde dehydrogenase (acetylating) / methylmalonate-semialdehyde dehydrogenase: FCN45_18105.
  3-Oxopropanoate => Acetyl-CoA. 3-Oxopropanoate + CoA + NADP+ <=> Acetyl-CoA + CO2 + NADPH + H+ (R00706, EC 1.2.1.18). Catalysed by malonate-semialdehyde dehydrogenase (acetylating) / methylmalonate-semialdehyde dehydrogenase: FCN45_18105.
  Oxaloacetate => Phosphoenolpyruvate. ATP + Oxaloacetate <=> ADP + Phosphoenolpyruvate + CO2 (R00341, EC 4.1.1.49). Catalysed by phosphoenolpyruvate carboxykinase (ATP): pckA (FCN45_17995).
  (S)-Malate <=> Pyruvate + CO2. (S)-Malate + NADP+ <=> Pyruvate + CO2 + NADPH + H+ (R00216, EC 1.1.1.40). Catalysed by malate dehydrogenase (oxaloacetate-decarboxylating)(NADP+): FCN45_13850.
  D-Ribose 5-phosphate <=> 5-Phospho-alpha-D-ribose 1-diphosphate. ATP + D-Ribose 5-phosphate <=> AMP + 5-Phospho-alpha-D-ribose 1-diphosphate (R01049, EC 2.7.6.1). Catalysed by ribose-phosphate pyrophosphokinase: FCN45_11325.
  2-Oxoglutarate <=> L-Glutamate. L-Glutamate + NADP+ + H2O <=> 2-Oxoglutarate + Ammonia + NADPH + H+ (R00248, EC 1.4.1.3). Catalysed by glutamate dehydrogenase (NAD(P)+): FCN45_21620.
  (Z)-But-2-ene-1,2,3-tricarboxylate <=> (2S,3R)-3-Hydroxybutane-1,2,3-tricarboxylate. (2S,3R)-3-Hydroxybutane-1,2,3-tricarboxylate <=> (Z)-But-2-ene-1,2,3-tricarboxylate + H2O (R04425, EC 4.2.1.99). Catalysed by aconitate hydratase 2 / 2-methylisocitrate dehydratase: acnB; aconitate hydratase A / 2-methylisocitrate dehydratase: acnA.
  2-Oxoglutarate => Succinyl-CoA. 2-Oxoglutarate + CoA + NAD+ <=> Succinyl-CoA + CO2 + NADH + H+ (R08549, EC 1.2.1.105). Catalysed by 2-oxoglutarate dehydrogenase E1 component: sucA; dihydrolipoyl dehydrogenase: lpdA; 2-oxoglutarate dehydrogenase E2 component (dihydrolipoamide succinyltransferase): odhB.
  alpha-D-Glucose 6-phosphate <=> beta-D-Fructose 6-phosphate (R02740, EC 5.3.1.9). Catalysed by glucose-6-phosphate isomerase: FCN45_01285.
  L-Serine => Ammonia + Pyruvate. L-Serine <=> Pyruvate + Ammonia (R00220, EC 4.3.1.17, 4.3.1.19). Catalysed by L-serine dehydratase: FCN45_10815; threonine dehydratase: ilvA (FCN45_18630).
  Formate => CO2. Formate + NAD+ <=> H+ + CO2 + NADH (R00519, EC 1.17.1.9). Catalysed by formate dehydrogenase major subunit: fdnG (FCN45_00370); formate dehydrogenase iron-sulfur subunit: fdxH (FCN45_00365); formate dehydrogenase subunit gamma: fdoI (FCN45_00360).
  D-Gluconic acid => 6-Phospho-D-gluconate. ATP + D-Gluconic acid <=> ADP + 6-Phospho-D-gluconate (R01737, EC 2.7.1.12). Catalysed by gluconokinase: gntK (FCN45_01485).
  Formaldehyde => Formate. S-Formylglutathione + H2O <=> Formate + Glutathione (R00527, EC 3.1.2.12). Catalysed by S-formylglutathione hydrolase: fghA (FCN45_12885).
  Formaldehyde => Formate. Formaldehyde + NAD+ + H2O <=> Formate + NADH + H+ (R00604, EC 1.2.1.46). Catalysed by glutathione-independent formaldehyde dehydrogenase: FCN45_08240.
  Formaldehyde => Formate. S-(Hydroxymethyl)glutathione + NAD+ <=> S-Formylglutathione + NADH + H+ (R06983, EC 1.1.1.284). Catalysed by S-(hydroxymethyl)glutathione dehydrogenase / alcohol dehydrogenase: FCN45_12880.

## Modules complete in this genome
  Serine biosynthesis, glycerate-3P => serine (M00020)
  Cysteine biosynthesis, serine => cysteine (M00021)
  Citrate cycle, first carbon oxidation, oxaloacetate => 2-oxoglutarate (M00010)
  Citrate cycle, second carbon oxidation, 2-oxoglutarate => oxaloacetate (M00011)
  Glyoxylate cycle (M00012)
  Glycolysis, core module involving three-carbon compounds (M00002)
  Pentose phosphate pathway (Pentose phosphate cycle) (M00004)
  PRPP biosynthesis, ribose-5P => PRPP (M00005)
  Pentose phosphate pathway, oxidative phase, glucose-6P => ribulose-5P (M00006)
  Glycolysis (Embden-Meyerhof pathway), glucose => pyruvate (M00001)
  Pentose phosphate pathway, non-oxidative phase, fructose-6P => ribose-5P (M00007)
  Citrate cycle (TCA cycle, Krebs cycle) (M00009)
  Glycine cleavage system (M00621)
  Phosphate acetyltransferase-acetate kinase pathway, acetyl-CoA => acetate (M00579)
  CAM (Crassulacean acid metabolism), dark (M00168)
  Pyruvate oxidation, pyruvate => acetyl-CoA (M00307)
